Pathway: Metabolic pathways - Enterobacter cloacae ECNIH4 (part 2 of 10)
KEGG pathway ecln01100
Organism: Enterobacter cloacae ECNIH4 (Prokaryotes > Bacteria > Enterobacteria > Enterobacter)
Genes are placed on KEGG's reference pathway by orthology. The organism may not use every step.

## De novo purine biosynthesis, PRPP + glutamine => IMP (module M00048, complete in this genome)
9. 1-(5'-Phosphoribosyl)-5-amino-4-(N-succinocarboxamide)-imidazole <=> 1-(5'-Phosphoribosyl)-5-amino-4-imidazolecarboxamide. 1-(5'-Phosphoribosyl)-5-amino-4-(N-succinocarboxamide)-imidazole <=> Fumarate + 1-(5'-Phosphoribosyl)-5-amino-4-imidazolecarboxamide (R04559, EC 4.3.2.2). Catalysed by adenylosuccinate lyase: ECNIH4_13875.
10. 1-(5'-Phosphoribosyl)-5-amino-4-imidazolecarboxamide <=> 1-(5'-Phosphoribosyl)-5-formamido-4-imidazolecarboxamide. 10-Formyltetrahydrofolate + 1-(5'-Phosphoribosyl)-5-amino-4-imidazolecarboxamide <=> Tetrahydrofolate + 1-(5'-Phosphoribosyl)-5-formamido-4-imidazolecarboxamide (R04560, EC 2.1.2.3). Catalysed by phosphoribosylaminoimidazolecarboxamide formyltransferase / IMP cyclohydrolase: purH (ECNIH4_01295).
11. 1-(5'-Phosphoribosyl)-5-formamido-4-imidazolecarboxamide <=> IMP. IMP + H2O <=> 1-(5'-Phosphoribosyl)-5-formamido-4-imidazolecarboxamide (R01127, EC 3.5.4.10). Catalysed by phosphoribosylaminoimidazolecarboxamide formyltransferase / IMP cyclohydrolase: purH.

## Pentose phosphate pathway (Pentose phosphate cycle) (module M00004, complete in this genome)
1. beta-D-Glucose 6-phosphate <=> D-Glucono-1,5-lactone 6-phosphate. beta-D-Glucose 6-phosphate + NADP+ <=> D-Glucono-1,5-lactone 6-phosphate + NADPH + H+ (R02736, EC 1.1.1.363, 1.1.1.49). Catalysed by glucose-6-phosphate 1-dehydrogenase: ECNIH4_09315. Alternatively: beta-D-Glucose 6-phosphate + NAD+ <=> D-Glucono-1,5-lactone 6-phosphate + NADH + H+ (R10907, EC 1.1.1.363). Catalysed by glucose-6-phosphate 1-dehydrogenase: ECNIH4_09315.
2. D-Glucono-1,5-lactone 6-phosphate <=> 6-Phospho-D-gluconate. D-Glucono-1,5-lactone 6-phosphate + H2O <=> 6-Phospho-D-gluconate (R02035, EC 3.1.1.31). Catalysed by 6-phosphogluconolactonase: ECNIH4_15865, ECNIH4_20395.
3. 6-Phospho-D-gluconate <=> D-Ribulose 5-phosphate. 6-Phospho-D-gluconate + NADP+ <=> D-Ribulose 5-phosphate + CO2 + NADPH + H+ (R01528, EC 1.1.1.44). Catalysed by 6-phosphogluconate dehydrogenase: ECNIH4_08095. Alternatively: 6-Phospho-D-gluconate + NAD+ <=> D-Ribulose 5-phosphate + CO2 + NADH + H+ (R10221, EC 1.1.1.343). Catalysed by 6-phosphogluconate dehydrogenase: ECNIH4_08095.
4. D-Ribulose 5-phosphate <=> D-Xylulose 5-phosphate (R01529, EC 5.1.3.1). Catalysed by ribulose-phosphate 3-epimerase: ECNIH4_01970.
5. From the product of step 3: D-Ribulose 5-phosphate <=> D-Ribose 5-phosphate. D-Ribose 5-phosphate <=> D-Ribulose 5-phosphate (R01056, EC 5.3.1.6). Catalysed by ribose 5-phosphate isomerase A: ECNIH4_04365.
6. D-Ribose 5-phosphate + D-Xylulose 5-phosphate <=> Sedoheptulose 7-phosphate + D-Glyceraldehyde 3-phosphate. Sedoheptulose 7-phosphate + D-Glyceraldehyde 3-phosphate <=> D-Ribose 5-phosphate + D-Xylulose 5-phosphate (R01641, EC 2.2.1.1). Catalysed by transketolase: ECNIH4_04325, ECNIH4_06600, ECNIH4_07115, ECNIH4_07120.
7. Sedoheptulose 7-phosphate + D-Glyceraldehyde 3-phosphate <=> D-Erythrose 4-phosphate + D-Fructose 6-phosphate (R08575, EC 2.2.1.2). Catalysed by transaldolase: ECNIH4_06605, ECNIH4_19475.
8. D-Erythrose 4-phosphate + D-Xylulose 5-phosphate <=> D-Fructose 6-phosphate + D-Glyceraldehyde 3-phosphate. D-Fructose 6-phosphate + D-Glyceraldehyde 3-phosphate <=> D-Erythrose 4-phosphate + D-Xylulose 5-phosphate (R01067, EC 2.2.1.1). Catalysed by transketolase: ECNIH4_04325, ECNIH4_06600, ECNIH4_07115, ECNIH4_07120.
9. D-Fructose 6-phosphate <=> alpha-D-Glucose 6-phosphate. alpha-D-Glucose 6-phosphate <=> D-Fructose 6-phosphate (R13199, EC 5.3.1.9). Catalysed by glucose-6-phosphate isomerase: pgi (ECNIH4_21555).
10. alpha-D-Glucose 6-phosphate <=> beta-D-Glucose 6-phosphate (R02739, EC 5.1.3.15, 5.3.1.9). Catalysed by glucose-6-phosphate 1-epimerase: ECNIH4_13755; glucose-6-phosphate isomerase: pgi.

## Valine/isoleucine biosynthesis, pyruvate => valine / 2-oxobutanoate => isoleucine (module M00019, complete in this genome)
1. Pyruvate <=> (S)-2-Acetolactate. (S)-2-Acetolactate + CO2 <=> 2 Pyruvate (R00226, EC 2.2.1.6). Catalysed by acetolactate synthase I/II/III large subunit: ECNIH4_00395, ECNIH4_04310, ECNIH4_16775, ECNIH4_19200, ECNIH4_22045; acetolactate synthase I/III small subunit: ECNIH4_00400, ilvH (ECNIH4_19195); acetolactate synthase II small subunit: ilvM (ECNIH4_22040).
2. (S)-2-Acetolactate <=> 3-Hydroxy-3-methyl-2-oxobutanoic acid (R05071, EC 1.1.1.86). Catalysed by ketol-acid reductoisomerase: ECNIH4_22015.
3. 3-Hydroxy-3-methyl-2-oxobutanoic acid => (R)-2,3-Dihydroxy-3-methylbutanoate. (R)-2,3-Dihydroxy-3-methylbutanoate + NADP+ <=> 3-Hydroxy-3-methyl-2-oxobutanoic acid + NADPH + H+ (R04440, EC 1.1.1.86). Catalysed by ketol-acid reductoisomerase: ECNIH4_22015.
- Alternative to steps 2-3: (S)-2-Acetolactate => (R)-2,3-Dihydroxy-3-methylbutanoate. (R)-2,3-Dihydroxy-3-methylbutanoate + NADP+ <=> (S)-2-Acetolactate + NADPH + H+ (R04439, EC 1.1.1.86). Catalysed by ketol-acid reductoisomerase: ECNIH4_22015.
4. (R)-2,3-Dihydroxy-3-methylbutanoate <=> 3-Methyl-2-oxobutanoic acid. (R)-2,3-Dihydroxy-3-methylbutanoate <=> 3-Methyl-2-oxobutanoic acid + H2O (R04441, EC 4.2.1.9). Catalysed by dihydroxy-acid dehydratase: ECNIH4_22030.
5. 3-Methyl-2-oxobutanoic acid <=> L-Valine. L-Valine + 2-Oxoglutarate <=> 3-Methyl-2-oxobutanoic acid + L-Glutamate (R01214, EC 2.6.1.42). Catalysed by branched-chain amino acid aminotransferase: ECNIH4_22035.
6. New starting compound: 2-Oxobutanoate <=> (S)-2-Aceto-2-hydroxybutanoate. Pyruvate + 2-Oxobutanoate <=> (S)-2-Aceto-2-hydroxybutanoate + CO2 (R08648, EC 2.2.1.6). Catalysed by acetolactate synthase I/II/III large subunit: ECNIH4_00395, ECNIH4_04310, ECNIH4_16775, ECNIH4_19200, ECNIH4_22045; acetolactate synthase I/III small subunit: ECNIH4_00400, ilvH; acetolactate synthase II small subunit: ilvM.
7. (S)-2-Aceto-2-hydroxybutanoate <=> (R)-3-Hydroxy-3-methyl-2-oxopentanoate (R05069, EC 1.1.1.86). Catalysed by ketol-acid reductoisomerase: ECNIH4_22015.
8. (R)-3-Hydroxy-3-methyl-2-oxopentanoate => (R)-2,3-Dihydroxy-3-methylpentanoate. (R)-2,3-Dihydroxy-3-methylpentanoate + NADP+ <=> (R)-3-Hydroxy-3-methyl-2-oxopentanoate + NADPH + H+ (R05068, EC 1.1.1.86). Catalysed by ketol-acid reductoisomerase: ECNIH4_22015.
9. (R)-2,3-Dihydroxy-3-methylpentanoate <=> (S)-3-Methyl-2-oxopentanoic acid. (R)-2,3-Dihydroxy-3-methylpentanoate <=> (S)-3-Methyl-2-oxopentanoic acid + H2O (R05070, EC 4.2.1.9). Catalysed by dihydroxy-acid dehydratase: ECNIH4_22030.
10. (S)-3-Methyl-2-oxopentanoic acid <=> L-Isoleucine. L-Isoleucine + 2-Oxoglutarate <=> (S)-3-Methyl-2-oxopentanoic acid + L-Glutamate (R02199, EC 2.6.1.42). Catalysed by branched-chain amino acid aminotransferase: ECNIH4_22035.

## Methionine salvage pathway (module M00034, complete in this genome)
1. L-Methionine <=> S-Adenosyl-L-methionine. Orthophosphate + Diphosphate + S-Adenosyl-L-methionine <=> ATP + L-Methionine + H2O (R00177, EC 2.5.1.6). Catalysed by S-adenosylmethionine synthetase: ECNIH4_04190.
2. S-Adenosyl-L-methionine <=> S-Adenosylmethioninamine. S-Adenosyl-L-methionine + H+ <=> S-Adenosylmethioninamine + CO2 (R00178, EC 4.1.1.50). Catalysed by S-adenosylmethionine decarboxylase: ECNIH4_18950.
3. S-Adenosylmethioninamine <=> 5'-Methylthioadenosine. S-Adenosylmethioninamine + Putrescine <=> 5'-Methylthioadenosine + Spermidine (R01920, EC 2.5.1.16). Catalysed by spermidine synthase: ECNIH4_18945.
4. 5'-Methylthioadenosine <=> 5-Methylthio-D-ribose. 5'-Methylthioadenosine + H2O <=> Adenine + 5-Methylthio-D-ribose (R01401, EC 3.2.2.9). Catalysed by adenosylhomocysteine nucleosidase: ECNIH4_18740.
5. 5-Methylthio-D-ribose <=> S-Methyl-5-thio-D-ribose 1-phosphate. ATP + 5-Methylthio-D-ribose <=> ADP + S-Methyl-5-thio-D-ribose 1-phosphate (R04143, EC 2.7.1.100). Catalysed by 5-methylthioribose kinase: ECNIH4_16535.
- Alternative to steps 4-5: 5'-Methylthioadenosine <=> S-Methyl-5-thio-D-ribose 1-phosphate. 5'-Methylthioadenosine + Orthophosphate <=> Adenine + S-Methyl-5-thio-D-ribose 1-phosphate (R01402, EC 2.4.2.28). Catalysed by purine-nucleoside/S-methyl-5'-thioadenosine phosphorylase / adenosine deaminase: ECNIH4_05935.
6. S-Methyl-5-thio-D-ribose 1-phosphate <=> S-Methyl-5-thio-D-ribulose 1-phosphate (R04420, EC 5.3.1.23). Catalysed by methylthioribose-1-phosphate isomerase: ECNIH4_16530.
7. S-Methyl-5-thio-D-ribulose 1-phosphate <=> 2,3-Diketo-5-methylthiopentyl-1-phosphate. S-Methyl-5-thio-D-ribulose 1-phosphate <=> 2,3-Diketo-5-methylthiopentyl-1-phosphate + H2O (R07392, EC 4.2.1.109). Catalysed by methylthioribulose-1-phosphate dehydratase: ECNIH4_16510.
8. 2,3-Diketo-5-methylthiopentyl-1-phosphate <=> 2-Hydroxy-3-keto-5-methylthiopentenyl-1-phosphate. Reaction R07393. No gene is listed for this step.
9. 2-Hydroxy-3-keto-5-methylthiopentenyl-1-phosphate <=> 1,2-Dihydroxy-5-(methylthio)pent-1-en-3-one. Reaction R07394. No gene is listed for this step.
- Alternative to steps 8-9: 2,3-Diketo-5-methylthiopentyl-1-phosphate <=> 1,2-Dihydroxy-5-(methylthio)pent-1-en-3-one. 2,3-Diketo-5-methylthiopentyl-1-phosphate + H2O <=> 1,2-Dihydroxy-5-(methylthio)pent-1-en-3-one + Orthophosphate (R07395, EC 3.1.3.77). Catalysed by enolase-phosphatase E1: ECNIH4_16515.
10. 1,2-Dihydroxy-5-(methylthio)pent-1-en-3-one <=> 4-Methylthio-2-oxobutanoic acid. 1,2-Dihydroxy-5-(methylthio)pent-1-en-3-one + Oxygen <=> 4-Methylthio-2-oxobutanoic acid + Formate (R07364, EC 1.13.11.54). Catalysed by 1,2-dihydroxy-3-keto-5-methylthiopentene dioxygenase: ECNIH4_16520.
11. 4-Methylthio-2-oxobutanoic acid <=> L-Methionine. 4-Methylthio-2-oxobutanoic acid + L-Glutamate <=> L-Methionine + 2-Oxoglutarate (R07396, EC 2.6.1.57). Catalysed by aromatic-amino-acid transaminase: ECNIH4_21255.

## Heme biosynthesis, plants and bacteria, glutamate => heme (module M00121, complete in this genome)
1. L-Glutamate <=> L-Glutamyl-tRNA(Glu). tRNA(Glu) + L-Glutamate + ATP <=> L-Glutamyl-tRNA(Glu) + Diphosphate + AMP (R05578, EC 6.1.1.17). Catalysed by glutamyl-tRNA synthetase: gltX (ECNIH4_06765).
2. L-Glutamyl-tRNA(Glu) <=> (S)-4-Amino-5-oxopentanoate. L-Glutamyl-tRNA(Glu) + NADPH + H+ <=> (S)-4-Amino-5-oxopentanoate + tRNA(Glu) + NADP+ (R04109, EC 1.2.1.70). Catalysed by glutamyl-tRNA reductase: hemA (ECNIH4_09975).
3. (S)-4-Amino-5-oxopentanoate <=> 5-Aminolevulinate. 5-Aminolevulinate <=> (S)-4-Amino-5-oxopentanoate (R02272, EC 5.4.3.8). Catalysed by glutamate-1-semialdehyde 2,1-aminomutase: ECNIH4_18765.
4. 5-Aminolevulinate <=> Porphobilinogen. 2 5-Aminolevulinate <=> Porphobilinogen + 2 H2O (R00036, EC 4.2.1.24). Catalysed by porphobilinogen synthase: ECNIH4_17900.
5. Porphobilinogen <=> Hydroxymethylbilane. 4 Porphobilinogen + H2O <=> Hydroxymethylbilane + 4 Ammonia (R00084, EC 2.5.1.61). Catalysed by hydroxymethylbilane synthase: hemC (ECNIH4_21885).
6. Hydroxymethylbilane <=> Uroporphyrinogen III. Hydroxymethylbilane <=> Uroporphyrinogen III + H2O (R03165, EC 4.2.1.75). Catalysed by uroporphyrinogen-III synthase: hemD (ECNIH4_21890).
7. Uroporphyrinogen III <=> Coproporphyrinogen III. Uroporphyrinogen III <=> Coproporphyrinogen III + 4 CO2 (R03197, EC 4.1.1.37). Catalysed by uroporphyrinogen decarboxylase: hemE (ECNIH4_01265).
8. Coproporphyrinogen III <=> Protoporphyrinogen IX. Coproporphyrinogen III + Oxygen <=> Protoporphyrinogen IX + 2 CO2 + 2 H2O (R03220, EC 1.3.3.3). Catalysed by coproporphyrinogen III oxidase: ECNIH4_06615. Alternatively: Coproporphyrinogen III + 2 S-Adenosyl-L-methionine <=> Protoporphyrinogen IX + 2 CO2 + 2 L-Methionine + 2 5'-Deoxyadenosine (R06895, EC 1.3.98.3). Catalysed by oxygen-independent coproporphyrinogen III oxidase: ECNIH4_22555.
9. Protoporphyrinogen IX <=> Protoporphyrin. Protoporphyrinogen IX + 3 Quinone <=> Protoporphyrin + 3 Hydroquinone (R09489, EC 1.3.5.3). Catalysed by menaquinone-dependent protoporphyrinogen oxidase: hemG (ECNIH4_21650).
10. Protoporphyrin <=> Heme. Protoporphyrin + Fe2+ <=> Heme + 2 H+ (R00310, EC 4.98.1.1). Catalysed by protoporphyrin/coproporphyrin ferrochelatase: ECNIH4_17330.

## Histidine biosynthesis, PRPP => histidine (module M00026, complete in this genome)
1. 5-Phospho-alpha-D-ribose 1-diphosphate <=> 1-(5-Phospho-D-ribosyl)-ATP. 1-(5-Phospho-D-ribosyl)-ATP + Diphosphate <=> ATP + 5-Phospho-alpha-D-ribose 1-diphosphate (R01071, EC 2.4.2.17). Catalysed by ATP phosphoribosyltransferase: hisG (ECNIH4_08150).
2. 1-(5-Phospho-D-ribosyl)-ATP <=> Phosphoribosyl-AMP. 1-(5-Phospho-D-ribosyl)-ATP + H2O <=> Phosphoribosyl-AMP + Diphosphate (R04035, EC 3.6.1.31). Catalysed by phosphoribosyl-AMP cyclohydrolase / phosphoribosyl-ATP pyrophosphohydrolase: ECNIH4_08115.
3. Phosphoribosyl-AMP <=> 5-(5-Phospho-D-ribosylaminoformimino)-1-(5-phosphoribosyl)-imidazole-4-carboxamide. Phosphoribosyl-AMP + H2O <=> 5-(5-Phospho-D-ribosylaminoformimino)-1-(5-phosphoribosyl)-imidazole-4-carboxamide (R04037, EC 3.5.4.19). Catalysed by phosphoribosyl-AMP cyclohydrolase / phosphoribosyl-ATP pyrophosphohydrolase: ECNIH4_08115.
4. 5-(5-Phospho-D-ribosylaminoformimino)-1-(5-phosphoribosyl)-imidazole-4-carboxamide <=> N-(5'-Phospho-D-1'-ribulosylformimino)-5-amino-1-(5''-phospho-D-ribosyl)-4-imidazolecarboxamide (R04640, EC 5.3.1.16). Catalysed by phosphoribosylformimino-5-aminoimidazole carboxamide ribotide isomerase: ECNIH4_08125.
5. N-(5'-Phospho-D-1'-ribulosylformimino)-5-amino-1-(5''-phospho-D-ribosyl)-4-imidazolecarboxamide <=> D-erythro-1-(Imidazol-4-yl)glycerol 3-phosphate. N-(5'-Phospho-D-1'-ribulosylformimino)-5-amino-1-(5''-phospho-D-ribosyl)-4-imidazolecarboxamide + L-Glutamine <=> D-erythro-1-(Imidazol-4-yl)glycerol 3-phosphate + 1-(5'-Phosphoribosyl)-5-amino-4-imidazolecarboxamide + L-Glutamate (R04558, EC 4.3.2.10). Catalysed by imidazole glycerol-phosphate synthase subunit HisF: ECNIH4_08120; imidazole glycerol-phosphate synthase subunit HisH: hisH (ECNIH4_08130).
6. D-erythro-1-(Imidazol-4-yl)glycerol 3-phosphate <=> 3-(Imidazol-4-yl)-2-oxopropyl phosphate. D-erythro-1-(Imidazol-4-yl)glycerol 3-phosphate <=> 3-(Imidazol-4-yl)-2-oxopropyl phosphate + H2O (R03457, EC 4.2.1.19). Catalysed by imidazoleglycerol-phosphate dehydratase / histidinol-phosphatase: ECNIH4_08135.
7. 3-(Imidazol-4-yl)-2-oxopropyl phosphate <=> L-Histidinol phosphate. L-Histidinol phosphate + 2-Oxoglutarate <=> 3-(Imidazol-4-yl)-2-oxopropyl phosphate + L-Glutamate (R03243, EC 2.6.1.9). Catalysed by histidinol-phosphate aminotransferase: ECNIH4_08140.
8. L-Histidinol phosphate <=> L-Histidinol. L-Histidinol phosphate + H2O <=> L-Histidinol + Orthophosphate (R03013, EC 3.1.3.15). Catalysed by imidazoleglycerol-phosphate dehydratase / histidinol-phosphatase: ECNIH4_08135.
9. L-Histidinol <=> L-Histidinal. L-Histidinol + NAD+ <=> L-Histidinal + NADH + H+ (R03012, EC 1.1.1.23). Catalysed by histidinol dehydrogenase: hisD (ECNIH4_08145).
10. L-Histidinal <=> L-Histidine. L-Histidinal + H2O + NAD+ <=> L-Histidine + NADH + H+ (R01163, EC 1.1.1.23). Catalysed by histidinol dehydrogenase: hisD.

## Glycolysis (Embden-Meyerhof pathway), glucose => pyruvate (module M00001, complete in this genome)
1. alpha-D-Glucose <=> alpha-D-Glucose 6-phosphate. ATP + alpha-D-Glucose <=> ADP + alpha-D-Glucose 6-phosphate (R01786, EC 2.7.1.2). Catalysed by glucokinase: glk (ECNIH4_06825).
2. alpha-D-Glucose 6-phosphate <=> D-Fructose 6-phosphate. Reaction R13199 (pgi), as in step 9 of module M00004.
3. D-Fructose 6-phosphate <=> D-Fructose 1,6-bisphosphate. ATP + D-Fructose 6-phosphate <=> ADP + D-Fructose 1,6-bisphosphate (R00756, EC 2.7.1.11). Catalysed by 6-phosphofructokinase 1: ECNIH4_22305; 6-phosphofructokinase 2: ECNIH4_13525.
4. D-Fructose 1,6-bisphosphate <=> Glycerone phosphate + D-Glyceraldehyde 3-phosphate (R01068, EC 4.1.2.13). Catalysed by fructose-bisphosphate aldolase, class II: ECNIH4_04340; fructose-bisphosphate aldolase, class I: ECNIH4_07840.
5. Glycerone phosphate <=> D-Glyceraldehyde 3-phosphate. D-Glyceraldehyde 3-phosphate <=> Glycerone phosphate (R01015, EC 5.3.1.1). Catalysed by triosephosphate isomerase (TIM): ECNIH4_22285.
6. D-Glyceraldehyde 3-phosphate <=> 3-Phospho-D-glyceroyl phosphate. D-Glyceraldehyde 3-phosphate + Orthophosphate + NAD+ <=> 3-Phospho-D-glyceroyl phosphate + NADH + H+ (R01061, EC 1.2.1.12). Catalysed by glyceraldehyde 3-phosphate dehydrogenase (phosphorylating): ECNIH4_09680, ECNIH4_12105, ECNIH4_13750.
7. 3-Phospho-D-glyceroyl phosphate <=> 3-Phospho-D-glycerate. ATP + 3-Phospho-D-glycerate <=> ADP + 3-Phospho-D-glyceroyl phosphate (R01512, EC 2.7.2.3). Catalysed by phosphoglycerate kinase: ECNIH4_04335.
8. 3-Phospho-D-glycerate <=> 2-Phospho-D-glycerate. 2-Phospho-D-glycerate <=> 3-Phospho-D-glycerate (R01518, EC 5.4.2.11, 5.4.2.12). Catalysed by 2,3-bisphosphoglycerate-dependent phosphoglycerate mutase: gpmA (ECNIH4_15925); 2,3-bisphosphoglycerate-independent phosphoglycerate mutase: ECNIH4_00825; 2,3-bisphosphoglycerate-dependent phosphoglycerate mutase: ECNIH4_19545.
9. 2-Phospho-D-glycerate <=> Phosphoenolpyruvate. 2-Phospho-D-glycerate <=> Phosphoenolpyruvate + H2O (R00658, EC 4.2.1.11). Catalysed by enolase 1/2/3: eno (ECNIH4_04880).
10. Phosphoenolpyruvate <=> Pyruvate. ATP + Pyruvate <=> ADP + Phosphoenolpyruvate (R00200, EC 2.7.1.40). Catalysed by pyruvate kinase: ECNIH4_09305, ECNIH4_13235.

## Lysine biosynthesis, succinyl-DAP pathway, aspartate => lysine (module M00016, complete in this genome)
1. L-Aspartate <=> 4-Phospho-L-aspartate. ATP + L-Aspartate <=> ADP + 4-Phospho-L-aspartate (R00480, EC 2.7.2.4). Catalysed by aspartate kinase: ECNIH4_21560; bifunctional aspartokinase / homoserine dehydrogenase 1: thrA (ECNIH4_19505); bifunctional aspartokinase / homoserine dehydrogenase 2: metL (ECNIH4_22185).
2. 4-Phospho-L-aspartate <=> L-Aspartate 4-semialdehyde. L-Aspartate 4-semialdehyde + Orthophosphate + NADP+ <=> 4-Phospho-L-aspartate + NADPH + H+ (R02291, EC 1.2.1.11). Catalysed by aspartate-semialdehyde dehydrogenase: ECNIH4_01755, ECNIH4_12580.
3. L-Aspartate 4-semialdehyde <=> (2S,4S)-4-Hydroxy-2,3,4,5-tetrahydrodipicolinate. L-Aspartate 4-semialdehyde + Pyruvate <=> (2S,4S)-4-Hydroxy-2,3,4,5-tetrahydrodipicolinate + H2O (R10147, EC 4.3.3.7). Catalysed by 4-hydroxy-tetrahydrodipicolinate synthase: ECNIH4_03455, ECNIH4_06535.
4. (2S,4S)-4-Hydroxy-2,3,4,5-tetrahydrodipicolinate <=> 2,3,4,5-Tetrahydrodipicolinate. 2,3,4,5-Tetrahydrodipicolinate + NAD+ + H2O <=> (2S,4S)-4-Hydroxy-2,3,4,5-tetrahydrodipicolinate + NADH + H+ (R04198, EC 1.17.1.8). Catalysed by 4-hydroxy-tetrahydrodipicolinate reductase: ECNIH4_19400. Alternatively: 2,3,4,5-Tetrahydrodipicolinate + NADP+ + H2O <=> (2S,4S)-4-Hydroxy-2,3,4,5-tetrahydrodipicolinate + NADPH + H+ (R04199, EC 1.17.1.8). Catalysed by 4-hydroxy-tetrahydrodipicolinate reductase: ECNIH4_19400.
5. 2,3,4,5-Tetrahydrodipicolinate <=> N-Succinyl-2-L-amino-6-oxoheptanedioate. Succinyl-CoA + 2,3,4,5-Tetrahydrodipicolinate + H2O <=> CoA + N-Succinyl-2-L-amino-6-oxoheptanedioate (R04365, EC 2.3.1.117). Catalysed by 2,3,4,5-tetrahydropyridine-2,6-dicarboxylate N-succinyltransferase: dapD (ECNIH4_18710).
6. N-Succinyl-2-L-amino-6-oxoheptanedioate <=> N-Succinyl-LL-2,6-diaminoheptanedioate. N-Succinyl-LL-2,6-diaminoheptanedioate + 2-Oxoglutarate <=> N-Succinyl-2-L-amino-6-oxoheptanedioate + L-Glutamate (R04475, EC 2.6.1.17). Catalysed by acetylornithine/N-succinyldiaminopimelate aminotransferase: argD (ECNIH4_02030).
7. N-Succinyl-LL-2,6-diaminoheptanedioate <=> LL-2,6-Diaminoheptanedioate. N-Succinyl-LL-2,6-diaminoheptanedioate + H2O <=> Succinate + LL-2,6-Diaminoheptanedioate (R02734, EC 3.5.1.18). Catalysed by succinyl-diaminopimelate desuccinylase: ECNIH4_06570.
8. LL-2,6-Diaminoheptanedioate <=> meso-2,6-Diaminoheptanedioate (R02735, EC 5.1.1.7). Catalysed by diaminopimelate epimerase: dapF (ECNIH4_21865).
9. meso-2,6-Diaminoheptanedioate <=> L-Lysine. meso-2,6-Diaminoheptanedioate <=> L-Lysine + CO2 (R00451, EC 4.1.1.20). Catalysed by diaminopimelate decarboxylase: ECNIH4_04620.

## Methionine biosynthesis, aspartate => homoserine => methionine (module M00017, complete in this genome)
1. L-Aspartate <=> 4-Phospho-L-aspartate. Reaction R00480 (ECNIH4_21560, thrA, metL), as in step 1 of module M00016.
2. 4-Phospho-L-aspartate <=> L-Aspartate 4-semialdehyde. Reaction R02291 (ECNIH4_01755, ECNIH4_12580), as in step 2 of module M00016.
3. L-Aspartate 4-semialdehyde <=> L-Homoserine. L-Homoserine + NAD+ <=> L-Aspartate 4-semialdehyde + NADH + H+ (R01773, EC 1.1.1.3). Catalysed by bifunctional aspartokinase / homoserine dehydrogenase 1: thrA; bifunctional aspartokinase / homoserine dehydrogenase 2: metL. Alternatively: L-Homoserine + NADP+ <=> L-Aspartate 4-semialdehyde + NADPH + H+ (R01775, EC 1.1.1.3). Catalysed by bifunctional aspartokinase / homoserine dehydrogenase 1: thrA; bifunctional aspartokinase / homoserine dehydrogenase 2: metL.
4. L-Homoserine <=> O-Succinyl-L-homoserine. Succinyl-CoA + L-Homoserine <=> CoA + O-Succinyl-L-homoserine (R01777, EC 2.3.1.46). Catalysed by homoserine O-succinyltransferase/O-acetyltransferase: ECNIH4_21620.
5. O-Succinyl-L-homoserine <=> L-Cystathionine. O-Succinyl-L-homoserine + L-Cysteine <=> L-Cystathionine + Succinate (R03260, EC 2.5.1.48). Catalysed by cystathionine gamma-synthase: ECNIH4_22190.
6. From the product of step 3: L-Homoserine <=> O-Phospho-L-homoserine. ATP + L-Homoserine <=> ADP + O-Phospho-L-homoserine (R01771, EC 2.7.1.39). Catalysed by homoserine kinase: ECNIH4_19500.
7. O-Phospho-L-homoserine <=> L-Cystathionine. Reaction R13363. No gene is listed for this step.
8. L-Cystathionine <=> L-Homocysteine. L-Cystathionine + H2O <=> L-Homocysteine + Ammonia + Pyruvate (R01286, EC 4.4.1.13). Catalysed by cysteine-S-conjugate beta-lyase: ECNIH4_03925; cysteine-S-conjugate beta-lyase: ECNIH4_03195, ECNIH4_12940.
9. L-Homocysteine <=> L-Methionine. 5-Methyltetrahydrofolate + L-Homocysteine <=> Tetrahydrofolate + L-Methionine (R00946, EC 2.1.1.13). Catalysed by 5-methyltetrahydrofolate--homocysteine methyltransferase: metH (ECNIH4_21595). Alternatively: 5-Methyltetrahydropteroyltri-L-glutamate + L-Homocysteine <=> Tetrahydropteroyltri-L-glutamate + L-Methionine (R04405, EC 2.1.1.14). Catalysed by 5-methyltetrahydropteroyltriglutamate--homocysteine methyltransferase: ECNIH4_12160, ECNIH4_21785.

## Pimeloyl-ACP biosynthesis, BioC-BioH pathway, malonyl-ACP => pimeloyl-ACP (module M00572, complete in this genome)
1. Malonyl-[acyl-carrier protein] <=> Malonyl-[acp] methyl ester. S-Adenosyl-L-methionine + Malonyl-[acyl-carrier protein] <=> S-Adenosyl-L-homocysteine + Malonyl-[acp] methyl ester (R09543, EC 2.1.1.197). Catalysed by malonyl-CoA O-methyltransferase: ECNIH4_15810.
2. Malonyl-[acp] methyl ester <=> 3-Ketoglutaryl-[acp] methyl ester. Malonyl-[acp] methyl ester + Malonyl-[acyl-carrier protein] <=> 3-Ketoglutaryl-[acp] methyl ester + CO2 + Acyl-carrier protein (R10115, EC 2.3.1.179, 2.3.1.41). Catalysed by 3-oxoacyl-[acyl-carrier-protein] synthase I: ECNIH4_06955; 3-oxoacyl-[acyl-carrier-protein] synthase II: ECNIH4_08275, ECNIH4_14095.
3. 3-Ketoglutaryl-[acp] methyl ester <=> 3-Hydroxyglutaryl-[acp] methyl ester. 3-Ketoglutaryl-[acp] methyl ester + NADPH + H+ <=> 3-Hydroxyglutaryl-[acp] methyl ester + NADP+ (R10116, EC 1.1.1.100). Catalysed by 3-oxoacyl-[acyl-carrier protein] reductase: fabG, ECNIH4_16565.
4. 3-Hydroxyglutaryl-[acp] methyl ester <=> Enoylglutaryl-[acp] methyl ester. 3-Hydroxyglutaryl-[acp] methyl ester <=> Enoylglutaryl-[acp] methyl ester + H2O (R10117, EC 4.2.1.59). Catalysed by 3-hydroxyacyl-[acyl-carrier-protein] dehydratase: ECNIH4_18640.
5. Enoylglutaryl-[acp] methyl ester <=> Glutaryl-[acp] methyl ester. Enoylglutaryl-[acp] methyl ester + NADPH + H+ <=> Glutaryl-[acp] methyl ester + NADP+ (R10118, EC 1.3.1.10). Catalysed by enoyl-[acyl-carrier protein] reductase I: ECNIH4_10665.
6. Glutaryl-[acp] methyl ester <=> 3-Ketopimeloyl-[acp] methyl ester. Glutaryl-[acp] methyl ester + Malonyl-[acyl-carrier protein] <=> 3-Ketopimeloyl-[acp] methyl ester + CO2 + Acyl-carrier protein (R10119, EC 2.3.1.179, 2.3.1.41). Catalysed by 3-oxoacyl-[acyl-carrier-protein] synthase I: ECNIH4_06955; 3-oxoacyl-[acyl-carrier-protein] synthase II: ECNIH4_08275, ECNIH4_14095.
7. 3-Ketopimeloyl-[acp] methyl ester <=> 3-Hydroxypimeloyl-[acp] methyl ester. 3-Ketopimeloyl-[acp] methyl ester + NADPH + H+ <=> 3-Hydroxypimeloyl-[acp] methyl ester + NADP+ (R10120, EC 1.1.1.100). Catalysed by 3-oxoacyl-[acyl-carrier protein] reductase: fabG, ECNIH4_16565.
8. 3-Hydroxypimeloyl-[acp] methyl ester <=> Enoylpimeloyl-[acp] methyl ester. 3-Hydroxypimeloyl-[acp] methyl ester <=> Enoylpimeloyl-[acp] methyl ester + H2O (R10121, EC 4.2.1.59). Catalysed by 3-hydroxyacyl-[acyl-carrier-protein] dehydratase: ECNIH4_18640.
9. Enoylpimeloyl-[acp] methyl ester <=> Pimeloyl-[acyl-carrier protein] methyl ester. Enoylpimeloyl-[acp] methyl ester + NADPH + H+ <=> Pimeloyl-[acyl-carrier protein] methyl ester + NADP+ (R10122, EC 1.3.1.10). Catalysed by enoyl-[acyl-carrier protein] reductase I: ECNIH4_10665.
10. Pimeloyl-[acyl-carrier protein] methyl ester <=> Pimeloyl-[acyl-carrier protein]. Pimeloyl-[acyl-carrier protein] methyl ester + H2O <=> Pimeloyl-[acyl-carrier protein] + Methanol (R09725, EC 3.1.1.85). Catalysed by pimeloyl-[acyl-carrier protein] methyl ester esterase: ECNIH4_01840.

## Riboflavin biosynthesis, plants and bacteria, GTP => riboflavin/FMN/FAD (module M00125, complete in this genome)
1. GTP <=> 2,5-Diamino-6-(5-phospho-D-ribosylamino)pyrimidin-4(3H)-one. GTP + 4 H2O <=> Formate + 2,5-Diamino-6-(5-phospho-D-ribosylamino)pyrimidin-4(3H)-one + 2 Orthophosphate (R00425, EC 3.5.4.25). Catalysed by GTP cyclohydrolase II: ribA (ECNIH4_10600).
2. 2,5-Diamino-6-(5-phospho-D-ribosylamino)pyrimidin-4(3H)-one <=> 5-Amino-6-(5'-phosphoribosylamino)uracil. 2,5-Diamino-6-(5-phospho-D-ribosylamino)pyrimidin-4(3H)-one + H2O <=> 5-Amino-6-(5'-phosphoribosylamino)uracil + Ammonia (R03459, EC 3.5.4.26). Catalysed by diaminohydroxyphosphoribosylaminopyrimidine deaminase / 5-amino-6-(5-phosphoribosylamino)uracil reductase: ribD (ECNIH4_17690).
3. 5-Amino-6-(5'-phosphoribosylamino)uracil <=> 5-Amino-6-(5'-phospho-D-ribitylamino)uracil. 5-Amino-6-(5'-phospho-D-ribitylamino)uracil + NADP+ <=> 5-Amino-6-(5'-phosphoribosylamino)uracil + NADPH + H+ (R03458, EC 1.1.1.193). Catalysed by diaminohydroxyphosphoribosylaminopyrimidine deaminase / 5-amino-6-(5-phosphoribosylamino)uracil reductase: ribD.
4. 5-Amino-6-(5'-phospho-D-ribitylamino)uracil <=> 5-Amino-6-(1-D-ribitylamino)uracil. 5-Amino-6-(5'-phospho-D-ribitylamino)uracil + H2O <=> 5-Amino-6-(1-D-ribitylamino)uracil + Orthophosphate (R07280, EC 3.1.3.104). Catalysed by FMN hydrolase / 5-amino-6-(5-phospho-D-ribitylamino)uracil phosphatase: ECNIH4_15410; FMN hydrolase / 5-amino-6-(5-phospho-D-ribitylamino)uracil phosphatase: ECNIH4_21850.
5. New starting compound: D-Ribulose 5-phosphate <=> L-3,4-Dihydroxybutan-2-one 4-phosphate. D-Ribulose 5-phosphate <=> L-3,4-Dihydroxybutan-2-one 4-phosphate + Formate (R07281, EC 4.1.99.12). Catalysed by 3,4-dihydroxy 2-butanone 4-phosphate synthase: ribB (ECNIH4_03655).
6. 5-Amino-6-(1-D-ribitylamino)uracil + L-3,4-Dihydroxybutan-2-one 4-phosphate <=> 6,7-Dimethyl-8-(D-ribityl)lumazine. 5-Amino-6-(1-D-ribitylamino)uracil + L-3,4-Dihydroxybutan-2-one 4-phosphate <=> 6,7-Dimethyl-8-(D-ribityl)lumazine + 2 H2O + Orthophosphate (R04457, EC 2.5.1.78). Catalysed by 6,7-dimethyl-8-ribityllumazine synthase: ribH (ECNIH4_17685).
7. 6,7-Dimethyl-8-(D-ribityl)lumazine <=> Riboflavin. 2 6,7-Dimethyl-8-(D-ribityl)lumazine <=> Riboflavin + 5-Amino-6-(1-D-ribitylamino)uracil (R00066, EC 2.5.1.9). Catalysed by riboflavin synthase: ECNIH4_13155.
8. Riboflavin <=> FMN. ATP + Riboflavin <=> ADP + FMN (R00549, EC 2.7.1.26). Catalysed by riboflavin kinase / FMN adenylyltransferase: ECNIH4_19425.
9. FMN <=> FAD. ATP + FMN <=> Diphosphate + FAD (R00161, EC 2.7.7.2). Catalysed by riboflavin kinase / FMN adenylyltransferase: ECNIH4_19425.

## Menaquinone biosynthesis, chorismate (+ polyprenyl-PP) => menaquinol (module M00116, complete in this genome)
1. Chorismate <=> Isochorismate (R01717, EC 5.4.4.2). Catalysed by isochorismate synthase: ECNIH4_16610; menaquinone-specific isochorismate synthase: ECNIH4_07255.
2. Isochorismate <=> 2-Succinyl-5-enolpyruvyl-6-hydroxy-3-cyclohexene-1-carboxylate. Isochorismate + 2-Oxoglutarate <=> 2-Succinyl-5-enolpyruvyl-6-hydroxy-3-cyclohexene-1-carboxylate + CO2 (R08165, EC 2.2.1.9). Catalysed by 2-succinyl-5-enolpyruvyl-6-hydroxy-3-cyclohexene-1-carboxylate synthase: ECNIH4_07260.
3. 2-Succinyl-5-enolpyruvyl-6-hydroxy-3-cyclohexene-1-carboxylate <=> (1R,6R)-6-Hydroxy-2-succinylcyclohexa-2,4-diene-1-carboxylate. 2-Succinyl-5-enolpyruvyl-6-hydroxy-3-cyclohexene-1-carboxylate <=> (1R,6R)-6-Hydroxy-2-succinylcyclohexa-2,4-diene-1-carboxylate + Pyruvate (R08166, EC 4.2.99.20). Catalysed by 2-succinyl-6-hydroxy-2,4-cyclohexadiene-1-carboxylate synthase: ECNIH4_07265.
